One subsystem of Arabidopsis (sysbiolux/ISB705MetabolicNetworkModeling), a genome-scale metabolic model of Arabidopsis thaliana: 11 reactions and 11 genes.
The model file names no subsystems; reactions are grouped by the subsystem or pathway that their identifiers have in BiGG, VMH, KEGG or MetaCyc, so a group may be only a fragment of its pathway.

1. 5'-deoxy-5-fluorocytidine aminohydrolase
   H2O + 5'-Deoxy-5-fluorocytidine → NH3 + 5'-Deoxy-5-fluorouridine  (cytoplasm)
   Genes: CDA1

2. 5-fluorouridine monophosphate:diphosphate
   5-Phospho-alpha-D-ribose 1-diphosphate + 5-FU → Diphosphate + 5-Fluorouridine monophosphate  (cytoplasm)
   Genes: AT3G54470

3. ATP:5-fluorodeoxyuridine 5'-phosphotransferase
   ATP + 5-Fluorodeoxyuridine → 2 H+ + ADP + 5-Fluorodeoxyuridine monophosphate  (cytoplasm)
   Genes: TK1a and TK1b

4. 6-thioinosine 5'-monophosphate:diphosphate
   5-Phospho-alpha-D-ribose 1-diphosphate + 6-Mercaptopurine → Diphosphate + 6-Thioinosine-5'-monophosphate  (cytoplasm)
   Genes: HGPT

5. 6-methylthiopurine 5'-monophosphate ribonucleotide:diphosphate
   5-Phospho-alpha-D-ribose 1-diphosphate + 6-Methylmercaptopurine → Diphosphate + 6-Methylthiopurine 5'-monophosphate ribonucleotide  (cytoplasm)
   Genes: HGPT

6. 6-thioinosine 5'-monophosphate:NAD+ oxidoreductase
   H+ + NADH + 6-Thioxanthine 5'-monophosphate → H2O + NAD+ + 6-Thioinosine-5'-monophosphate  (cytoplasm)
   Genes: AT1G16350 or AT1G79470

7. inosine triphosphate pyrophosphatase
   H2O + 6-Mercaptopurine ribonucleoside triphosphate → 2 H+ + Diphosphate + 6-Thioinosine-5'-monophosphate  (cytoplasm)
   Genes: AT4G13720

8. 6-thioguanosine monophosphate:diphosphate
   5-Phospho-alpha-D-ribose 1-diphosphate + Thioguanine → Diphosphate + 6-Thioguanosine monophosphate  (cytoplasm)
   Genes: HGPT

9. 5,6-dihydro-5-fluorouracil amidohydrolase
   H2O + 5,6-Dihydro-5-fluorouracil → alpha-Fluoro-beta-ureidopropionic acid  (cytoplasm)
   Genes: PYD2

10. alpha-fluoro-beta-ureidopropionic acid amidohydrolase
   H2O + alpha-Fluoro-beta-ureidopropionic acid → CO2 + NH3 + alpha-Fluoro-beta-alanine  (cytoplasm)
   Genes: BETA-UP

11. 6-thioxanthine 5'-monophosphate:L-glutamine amido-ligase
   H2O + ATP + L-Glutamine + 6-Thioxanthine 5'-monophosphate → AMP + Diphosphate + L-Glutamate + 6-Thioguanosine monophosphate  (cytoplasm)
   Genes: AT1G63660

Genes: CDA1, AT3G54470, TK1a, TK1b, HGPT, AT1G16350, AT1G79470, AT4G13720, PYD2, BETA-UP, AT1G63660

Subsystem: Drug metabolism - other enzymes